Pathway: Biosynthesis of cofactors - Burkholderia ubonensis (part 2 of 2)
KEGG pathway bub01240
Organism: Burkholderia ubonensis (Prokaryotes > Bacteria > Betaproteobacteria > Burkholderia)
Derived from the reference map by orthology, which does not show that the pathway is active here.

[Cobalamin biosynthesis, anaerobic, uroporphyrinogen III => sirohydrochlorin => cobyrinate a,c-diamide (module M00924, partly present)]
(3) Sirohydrochlorin => Cobalt-sirohydrochlorin. Sirohydrochlorin + Cobalt ion <=> Cobalt-sirohydrochlorin + 2 H+ (R05807, EC 4.99.1.3). Catalysed by sirohydrochlorin cobaltochelatase: BW23_2413.
(4) Cobalt-sirohydrochlorin => Cobalt-factor III. Cobalt-sirohydrochlorin + S-Adenosyl-L-methionine <=> Cobalt-factor III + S-Adenosyl-L-homocysteine (R05808, EC 2.1.1.151). Catalysed by precorrin-2/cobalt-factor-2 C20-methyltransferase: cobI (BW23_51).
(5) Cobalt-factor III => Cobalt-precorrin 4. S-Adenosyl-L-methionine + Cobalt-factor III + Reduced acceptor <=> S-Adenosyl-L-homocysteine + Cobalt-precorrin 4 + Acceptor (R11580, EC 2.1.1.272). Catalysed by cobalt-precorrin 5A hydrolase / cobalt-factor III methyltransferase / precorrin-3B C17-methyltransferase: cobJ (BW23_52).
(6) Cobalt-precorrin 4 => Cobalt-precorrin 5A. Cobalt-precorrin 4 + S-Adenosyl-L-methionine <=> Cobalt-precorrin 5A + S-Adenosyl-L-homocysteine (R05810, EC 2.1.1.271). Catalysed by precorrin-4/cobalt-precorrin-4 C11-methyltransferase: cobM (BW23_45).
(7) Cobalt-precorrin 5A => Cobalt-precorrin 5B. Cobalt-precorrin 5A + H2O <=> Cobalt-precorrin 5B + Acetaldehyde (R07772, EC 3.7.1.12). Catalysed by cobalt-precorrin 5A hydrolase: BW23_75; cobalt-precorrin 5A hydrolase / cobalt-factor III methyltransferase / precorrin-3B C17-methyltransferase: cobJ.
(8) Cobalt-precorrin 5B => Cobalt-precorrin 6. Cobalt-precorrin 5B + S-Adenosyl-L-methionine <=> Cobalt-precorrin 6 + S-Adenosyl-L-homocysteine (R07773, EC 2.1.1.195). Catalysed by cobalt-precorrin-5B (C1)-methyltransferase: cbiD (BW23_47).
(9) Cobalt-precorrin 6 => Cobalt-dihydro-precorrin 6. Cobalt-precorrin 6 + NADH + H+ <=> Cobalt-dihydro-precorrin 6 + NAD+ (R05812, EC 1.3.1.106). Catalysed by precorrin-6A/cobalt-precorrin-6A reductase: BW23_46.
(10) Cobalt-dihydro-precorrin 6 => Cobalt-precorrin 7. Cobalt-dihydro-precorrin 6 + S-Adenosyl-L-methionine <=> Cobalt-precorrin 7 + S-Adenosyl-L-homocysteine + CO2 (R07774, EC 2.1.1.196). Catalysed by precorrin-6B C5,15-methyltransferase / cobalt-precorrin-6B C5,C15-methyltransferase: cbiT (BW23_48).
(11) Cobalt-precorrin 7 => Cobalt-precorrin 8. Cobalt-precorrin 7 + S-Adenosyl-L-methionine <=> Cobalt-precorrin 8 + S-Adenosyl-L-homocysteine (R07775, EC 2.1.1.289). Catalysed by precorrin-6B C5,15-methyltransferase / cobalt-precorrin-6B C5,C15-methyltransferase: cbiT.
(12) Cobalt-precorrin 8 <=> Cobyrinate (R05814, EC 5.4.99.60). Catalysed by precorrin-8X/cobalt-precorrin-8 methylmutase: BW23_50.
(13) Cobyrinate => Cob(II)yrinate a,c diamide. Cobyrinate + 2 L-Glutamine + 2 ATP + 2 H2O <=> Cob(II)yrinate a,c diamide + 2 L-Glutamate + 2 ADP + 2 Orthophosphate (R05815, EC 6.3.5.11). Catalysed by cobyrinic acid a,c-diamide synthase: BW23_77.

[Cobalamin biosynthesis, aerobic, uroporphyrinogen III => precorrin 2 => cobyrinate a,c-diamide (module M00925, partly present)]
(1) Uroporphyrinogen III => Precorrin 2. Reaction R03194 (cobA, BW23_2462), as in step 1 of module M00924.
(2) Precorrin 2 => Precorrin 3A. S-Adenosyl-L-methionine + Precorrin 2 <=> S-Adenosyl-L-homocysteine + Precorrin 3A + H+ (R03948, EC 2.1.1.130). Catalysed by precorrin-2/cobalt-factor-2 C20-methyltransferase: cobI.
(3) Precorrin 3A => Precorrin 3B. Precorrin 3A + Oxygen + NADH + H+ <=> Precorrin 3B + NAD+ + H2O (R05217, EC 1.14.13.83). Catalysed by precorrin-3B synthase: cobG (BW23_49).
(4) Precorrin 3B => Precorrin 4. S-Adenosyl-L-methionine + Precorrin 3B <=> S-Adenosyl-L-homocysteine + Precorrin 4 (R05180, EC 2.1.1.131). Catalysed by cobalt-precorrin 5A hydrolase / cobalt-factor III methyltransferase / precorrin-3B C17-methyltransferase: cobJ.
(5) Precorrin 4 => Precorrin 5. S-Adenosyl-L-methionine + Precorrin 4 <=> S-Adenosyl-L-homocysteine + Precorrin 5 (R05181, EC 2.1.1.133). Catalysed by precorrin-4/cobalt-precorrin-4 C11-methyltransferase: cobM.
(6) Precorrin 5 => Precorrin 6X. Reaction R05219. No gene is listed for this step.
(7) Precorrin 6X => Precorrin 6Y. Precorrin 6Y + NADP+ <=> Precorrin 6X + NADPH + H+ (R05150, EC 1.3.1.54). Catalysed by precorrin-6A/cobalt-precorrin-6A reductase: BW23_46.
(8) Precorrin 6Y => Precorrin 8X. 2 S-Adenosyl-L-methionine + Precorrin 6Y <=> 2 S-Adenosyl-L-homocysteine + Precorrin 8X + CO2 (R05149, EC 2.1.1.132). Catalysed by precorrin-6B C5,15-methyltransferase / cobalt-precorrin-6B C5,C15-methyltransferase: cbiT.
(9) Precorrin 8X <=> Hydrogenobyrinate (R05177, EC 5.4.99.61). Catalysed by precorrin-8X/cobalt-precorrin-8 methylmutase: BW23_50.
(10) Hydrogenobyrinate => Hydrogenobyrinate a,c diamide. Hydrogenobyrinate + 2 L-Glutamine + 2 ATP + 2 H2O <=> Hydrogenobyrinate a,c diamide + 2 Orthophosphate + 2 L-Glutamate + 2 ADP (R05224, EC 6.3.5.9). Catalysed by cobyrinic acid a,c-diamide synthase: BW23_77.
(11) Hydrogenobyrinate a,c diamide => Cob(II)yrinate a,c diamide. Hydrogenobyrinate a,c diamide + Cobalt ion + ATP + H2O <=> Cob(II)yrinate a,c diamide + Orthophosphate + ADP + H+ (R05227, EC 6.6.1.2). Catalysed by cobaltochelatase CobN: cobN (BW23_69).

[Pimeloyl-ACP biosynthesis, BioC-BioH pathway, malonyl-ACP => pimeloyl-ACP (module M00572, partly present)]
(1) Malonyl-[acyl-carrier protein] => Malonyl-[acp] methyl ester. S-Adenosyl-L-methionine + Malonyl-[acyl-carrier protein] <=> S-Adenosyl-L-homocysteine + Malonyl-[acp] methyl ester (R09543, EC 2.1.1.197). Catalysed by malonyl-CoA O-methyltransferase: BW23_2035.
(2) Malonyl-[acp] methyl ester => 3-Ketoglutaryl-[acp] methyl ester. Malonyl-[acp] methyl ester + Malonyl-[acyl-carrier protein] <=> 3-Ketoglutaryl-[acp] methyl ester + CO2 + Acyl-carrier protein (R10115, EC 2.3.1.179, 2.3.1.41). Catalysed by 3-oxoacyl-[acyl-carrier-protein] synthase I: BW23_2126, BW23_415, BW23_419; 3-oxoacyl-[acyl-carrier-protein] synthase II: BW23_416, BW23_4610, fabF (BW23_606), BW23_6196, BW23_6197.
(3) 3-Ketoglutaryl-[acp] methyl ester => 3-Hydroxyglutaryl-[acp] methyl ester. 3-Ketoglutaryl-[acp] methyl ester + NADPH + H+ <=> 3-Hydroxyglutaryl-[acp] methyl ester + NADP+ (R10116, EC 1.1.1.100). Catalysed by 3-oxoacyl-[acyl-carrier protein] reductase: BW23_2134, BW23_2465, BW23_2569, BW23_323, BW23_417, BW23_6061, fabG (BW23_608), BW23_6191.
(4) 3-Hydroxyglutaryl-[acp] methyl ester => Enoylglutaryl-[acp] methyl ester. 3-Hydroxyglutaryl-[acp] methyl ester <=> Enoylglutaryl-[acp] methyl ester + H2O (R10117, EC 4.2.1.59). Catalysed by 3-hydroxyacyl-[acyl-carrier-protein] dehydratase: fabZ (BW23_2989), BW23_6189.
(5) Enoylglutaryl-[acp] methyl ester => Glutaryl-[acp] methyl ester. Enoylglutaryl-[acp] methyl ester + NADPH + H+ <=> Glutaryl-[acp] methyl ester + NADP+ (R10118, EC 1.3.1.10). Catalysed by enoyl-[acyl-carrier protein] reductase I: BW23_3282.
(6) Glutaryl-[acp] methyl ester => 3-Ketopimeloyl-[acp] methyl ester. Glutaryl-[acp] methyl ester + Malonyl-[acyl-carrier protein] <=> 3-Ketopimeloyl-[acp] methyl ester + CO2 + Acyl-carrier protein (R10119, EC 2.3.1.179, 2.3.1.41). Catalysed by 3-oxoacyl-[acyl-carrier-protein] synthase I: BW23_2126, BW23_415, BW23_419; 3-oxoacyl-[acyl-carrier-protein] synthase II: BW23_416, BW23_4610, fabF, BW23_6196, BW23_6197.
(7) 3-Ketopimeloyl-[acp] methyl ester => 3-Hydroxypimeloyl-[acp] methyl ester. 3-Ketopimeloyl-[acp] methyl ester + NADPH + H+ <=> 3-Hydroxypimeloyl-[acp] methyl ester + NADP+ (R10120, EC 1.1.1.100). Catalysed by 3-oxoacyl-[acyl-carrier protein] reductase: BW23_2134, BW23_2465, BW23_2569, BW23_323, BW23_417, BW23_6061, fabG, BW23_6191.
(8) 3-Hydroxypimeloyl-[acp] methyl ester => Enoylpimeloyl-[acp] methyl ester. 3-Hydroxypimeloyl-[acp] methyl ester <=> Enoylpimeloyl-[acp] methyl ester + H2O (R10121, EC 4.2.1.59). Catalysed by 3-hydroxyacyl-[acyl-carrier-protein] dehydratase: fabZ, BW23_6189.
(9) Enoylpimeloyl-[acp] methyl ester => Pimeloyl-[acyl-carrier protein] methyl ester. Enoylpimeloyl-[acp] methyl ester + NADPH + H+ <=> Pimeloyl-[acyl-carrier protein] methyl ester + NADP+ (R10122, EC 1.3.1.10). Catalysed by enoyl-[acyl-carrier protein] reductase I: BW23_3282.
(10) Pimeloyl-[acyl-carrier protein] methyl ester => Pimeloyl-[acyl-carrier protein]. Reaction R09725. No gene is listed for this step.

[NAD biosynthesis, tryptophan => quinolinate => NAD (module M00912, partly present)]
(1) L-Tryptophan => L-Formylkynurenine. L-Tryptophan + Oxygen <=> L-Formylkynurenine (R00678, EC 1.13.11.11). Catalysed by tryptophan 2,3-dioxygenase: kynA (BW23_2305).
(2) L-Formylkynurenine => L-Kynurenine. L-Formylkynurenine + H2O <=> Formate + L-Kynurenine (R01959, EC 3.5.1.9). Catalysed by arylformamidase: BW23_4042; arylformamidase: kynB (BW23_2307).
(3) L-Kynurenine => 3-Hydroxy-L-kynurenine. Reaction R01960. No gene is listed for this step.
(4) 3-Hydroxy-L-kynurenine => 3-Hydroxyanthranilate. 3-Hydroxy-L-kynurenine + H2O <=> 3-Hydroxyanthranilate + L-Alanine (R02668, EC 3.7.1.3). Catalysed by kynureninase: kynU (BW23_2306).
(5) 3-Hydroxyanthranilate => 2-Amino-3-carboxymuconate semialdehyde. Reaction R02665. No gene is listed for this step.
(6) 2-Amino-3-carboxymuconate semialdehyde => Quinolinate. Quinolinate + H2O <=> 2-Amino-3-carboxymuconate semialdehyde (R04293). Non-enzymatic.
(7) Quinolinate => Nicotinate D-ribonucleotide. Reaction R03348 (nadC), as in step 3 of module M00115.
(8) Nicotinate D-ribonucleotide => Deamino-NAD+. Reaction R03005 (BW23_2564), as in step 4 of module M00115.
(9) Deamino-NAD+ => NAD+. Reaction R00189 (nadE), as in step 5 of module M00115. Alternatively: Reaction R00257 (nadE), as in step 5 of module M00115.

[De novo pyrimidine biosynthesis, glutamine (+ PRPP) => UMP (module M00051, partly present)]
(1) L-Glutamine => Carbamoyl phosphate. 2 ATP + L-Glutamine + HCO3- + H2O <=> 2 ADP + Orthophosphate + L-Glutamate + Carbamoyl phosphate (R00575, EC 6.3.5.5). Catalysed by carbamoyl-phosphate synthase large subunit: carB (BW23_448); carbamoyl-phosphate synthase small subunit: carA (BW23_450).
(2) Carbamoyl phosphate => N-Carbamoyl-L-aspartate. Carbamoyl phosphate + L-Aspartate <=> Orthophosphate + N-Carbamoyl-L-aspartate (R01397, EC 2.1.3.2). Catalysed by aspartate carbamoyltransferase catalytic subunit: pyrB (BW23_5588), pyrB (BW23_873).
(3) N-Carbamoyl-L-aspartate => (S)-Dihydroorotate. (S)-Dihydroorotate + H2O <=> N-Carbamoyl-L-aspartate (R01993, EC 3.5.2.3). Catalysed by dihydroorotase: pyrC (BW23_1061), pyrC (BW23_872).
(4) (S)-Dihydroorotate => Orotate. (S)-Dihydroorotate + Quinone <=> Orotate + Hydroquinone (R01868, EC 1.3.5.2). Catalysed by dihydroorotate dehydrogenase: pyrD (BW23_174).
(5) Orotate + 5-Phospho-alpha-D-ribose 1-diphosphate => Orotidine 5'-phosphate. Orotidine 5'-phosphate + Diphosphate <=> Orotate + 5-Phospho-alpha-D-ribose 1-diphosphate (R01870, EC 2.4.2.10). Catalysed by orotate phosphoribosyltransferase: pyrE (BW23_1443).
(6) Orotidine 5'-phosphate => UMP. Orotidine 5'-phosphate <=> UMP + CO2 (R00965, EC 4.1.1.23). Catalysed by orotidine-5'-phosphate decarboxylase: pyrF (BW23_1111).

[Thiamine biosynthesis, prokaryotes, AIR (+ DXP/glycine) => TMP/TPP (module M00895, partly present)]
(1) Sulfur-carrier protein => Adenylyl-[sulfur-carrier protein]. Reaction R07459. No gene is listed for this step.
(2) Adenylyl-[sulfur-carrier protein] => Thiocarboxy-[sulfur-carrier protein]. Reaction R07461. No gene is listed for this step.
(3) New starting compound: Glycine => Iminoglycine. Glycine + Oxygen <=> Iminoglycine + Hydrogen peroxide (R07463, EC 1.4.3.19). Catalysed by glycine oxidase: BW23_1342, BW23_1524.
(4) 1-Deoxy-D-xylulose 5-phosphate + Iminoglycine + Thiocarboxy-[sulfur-carrier protein] => 2-[(2R,5Z)-2-Carboxy-4-methylthiazol-5(2H)-ylidene]ethyl phosphate. 1-Deoxy-D-xylulose 5-phosphate + Iminoglycine + Thiocarboxy-[sulfur-carrier protein] <=> 2-[(2R,5Z)-2-Carboxy-4-methylthiazol-5(2H)-ylidene]ethyl phosphate + Sulfur-carrier protein + 2 H2O (R10247, EC 2.8.1.10). Catalysed by thiazole synthase: BW23_1340.
(5) 2-[(2R,5Z)-2-Carboxy-4-methylthiazol-5(2H)-ylidene]ethyl phosphate => 2-(2-Carboxy-4-methylthiazol-5-yl)ethyl phosphate. Reaction R09977. No gene is listed for this step.
(6) New starting compound: Aminoimidazole ribotide => 4-Amino-2-methyl-5-(phosphooxymethyl)pyrimidine. Aminoimidazole ribotide + S-Adenosyl-L-methionine <=> 4-Amino-2-methyl-5-(phosphooxymethyl)pyrimidine + 5'-Deoxyadenosine + L-Methionine + Formate + CO (R03472, EC 4.1.99.17). Catalysed by phosphomethylpyrimidine synthase: thiC (BW23_512).
(7) 4-Amino-2-methyl-5-(phosphooxymethyl)pyrimidine => 4-Amino-5-hydroxymethyl-2-methylpyrimidine diphosphate. ATP + 4-Amino-2-methyl-5-(phosphooxymethyl)pyrimidine <=> ADP + 4-Amino-5-hydroxymethyl-2-methylpyrimidine diphosphate (R04509, EC 2.7.4.7). Catalysed by hydroxymethylpyrimidine/phosphomethylpyrimidine kinase: thiD (BW23_2957), BW23_879.
(8) 4-Amino-5-hydroxymethyl-2-methylpyrimidine diphosphate + 2-(2-Carboxy-4-methylthiazol-5-yl)ethyl phosphate => Thiamin monophosphate. 4-Amino-5-hydroxymethyl-2-methylpyrimidine diphosphate + 2-(2-Carboxy-4-methylthiazol-5-yl)ethyl phosphate <=> Thiamin monophosphate + Diphosphate + CO2 (R10712, EC 2.5.1.3). Catalysed by thiamine-phosphate pyrophosphorylase: BW23_1339, BW23_4617.
(9) Thiamin monophosphate => Thiamin diphosphate. ATP + Thiamin monophosphate <=> ADP + Thiamin diphosphate (R00617, EC 2.7.4.16). Catalysed by thiamine-monophosphate kinase: thiL (BW23_1108).

[Pyridoxal phosphate biosynthesis, erythrose-4P => pyridoxal-P (module M00124, partly present)]
(1) D-Erythrose 4-phosphate <=> 4-Phospho-D-erythronate. Reaction R01825. No gene is listed for this step.
(2) 4-Phospho-D-erythronate <=> 2-Oxo-3-hydroxy-4-phosphobutanoate. Reaction R04210. No gene is listed for this step.
(3) 2-Oxo-3-hydroxy-4-phosphobutanoate <=> O-Phospho-4-hydroxy-L-threonine. O-Phospho-4-hydroxy-L-threonine + 2-Oxoglutarate <=> 2-Oxo-3-hydroxy-4-phosphobutanoate + L-Glutamate (R05085, EC 2.6.1.52). Catalysed by phosphoserine aminotransferase: serC (BW23_692).
(4) O-Phospho-4-hydroxy-L-threonine => 2-Amino-3-oxo-4-phosphonooxybutyrate. O-Phospho-4-hydroxy-L-threonine + NAD+ <=> 2-Amino-3-oxo-4-phosphonooxybutyrate + NADH + H+ (R05681, EC 1.1.1.262). Catalysed by 4-hydroxythreonine-4-phosphate dehydrogenase: pdxA (BW23_2190), BW23_4349.
(5) 2-Amino-3-oxo-4-phosphonooxybutyrate => 3-Amino-2-oxopropyl phosphate. 2-Amino-3-oxo-4-phosphonooxybutyrate <=> 3-Amino-2-oxopropyl phosphate + CO2 (R07406, EC 1.1.1.262). Catalysed by 4-hydroxythreonine-4-phosphate dehydrogenase: pdxA, BW23_4349.
(6) 3-Amino-2-oxopropyl phosphate => Pyridoxine phosphate. 3-Amino-2-oxopropyl phosphate + 1-Deoxy-D-xylulose 5-phosphate <=> Pyridoxine phosphate + Orthophosphate + 2 H2O (R05838, EC 2.6.99.2). Catalysed by pyridoxine 5-phosphate synthase: pdxJ (BW23_594).
(7) Pyridoxine phosphate => Pyridoxal phosphate. Pyridoxine phosphate + Oxygen <=> Hydrogen peroxide + Pyridoxal phosphate (R00278, EC 1.4.3.5). Catalysed by pyridoxamine 5'-phosphate oxidase: pdxH (BW23_2315), BW23_4265.

[C1-unit interconversion, prokaryotes (module M00140, partly present)]
(1) Tetrahydrofolate => 5,10-Methylenetetrahydrofolate. 5,10-Methylenetetrahydrofolate + Glycine + H2O <=> Tetrahydrofolate + L-Serine (R00945, EC 2.1.2.1). Catalysed by glycine hydroxymethyltransferase: glyA2 (BW23_3480), BW23_935.
(2) 5,10-Methylenetetrahydrofolate <=> 5,10-Methenyltetrahydrofolate. 5,10-Methylenetetrahydrofolate + NADP+ <=> 5,10-Methenyltetrahydrofolate + NADPH (R01220, EC 1.5.1.5). Catalysed by methylenetetrahydrofolate dehydrogenase (NADP+) / methenyltetrahydrofolate cyclohydrolase: BW23_2776.
(3) 5,10-Methenyltetrahydrofolate <=> 10-Formyltetrahydrofolate. 5,10-Methenyltetrahydrofolate + H2O <=> 10-Formyltetrahydrofolate + H+ (R01655, EC 3.5.4.9). Catalysed by methylenetetrahydrofolate dehydrogenase (NADP+) / methenyltetrahydrofolate cyclohydrolase: BW23_2776.
(4) 10-Formyltetrahydrofolate => Tetrahydrofolate. Reaction R00943. No gene is listed for this step.

[Further reactions]
Demethylmenaquinol => Menaquinol. Demethylmenaquinol + S-Adenosyl-L-methionine <=> Menaquinol + S-Adenosyl-L-homocysteine (R09736, EC 2.1.1.163). Catalysed by demethylmenaquinone methyltransferase / 2-methoxy-6-polyprenyl-1,4-benzoquinol methylase: BW23_2162.
Coproporphyrin III => Fe-coproporphyrin III. Fe-coproporphyrin III + 2 H+ <=> Coproporphyrin III + Fe2+ (R11329, EC 4.99.1.9). Catalysed by protoporphyrin/coproporphyrin ferrochelatase: hemH.
D-Glucose 1-phosphate => UDP-glucose. UTP + D-Glucose 1-phosphate <=> Diphosphate + UDP-glucose (R00289, EC 2.7.7.9). Catalysed by UTP--glucose-1-phosphate uridylyltransferase: galU (BW23_306), galU (BW23_4737).
UDP-glucose => UDP-glucuronate. UDP-glucose + H2O + 2 NAD+ <=> UDP-glucuronate + 2 NADH + 2 H+ (R00286, EC 1.1.1.22). Catalysed by UDPglucose 6-dehydrogenase: BW23_4574, BW23_683.
3-Aminopropanal => beta-Alanine. 3-Aminopropanal + NAD+ + H2O <=> beta-Alanine + NADH + H+ (R00904, EC 1.2.1.3). Catalysed by aldehyde dehydrogenase (NAD+): BW23_2466, BW23_3223, BW23_5972.
8-Amino-7-(carboxyamino)nonanoate => Dethiobiotin. 8-Amino-7-(carboxyamino)nonanoate + ATP <=> Dethiobiotin + ADP + Orthophosphate (R12934, EC 6.3.3.3). Catalysed by dethiobiotin synthetase: bioD.
Chorismate => 4-Amino-4-deoxychorismate. Chorismate + L-Glutamine <=> 4-Amino-4-deoxychorismate + L-Glutamate (R01716, EC 2.6.1.85). Catalysed by para-aminobenzoate synthetase / 4-amino-4-deoxychorismate lyase: pabB (BW23_985).
4-Amino-4-deoxychorismate => 4-Aminobenzoate. 4-Amino-4-deoxychorismate <=> 4-Aminobenzoate + Pyruvate (R05553, EC 4.1.3.38). Catalysed by para-aminobenzoate synthetase / 4-amino-4-deoxychorismate lyase: pabB.
Phylloquinone => Phylloquinol. Phylloquinone + NADH + H+ <=> Phylloquinol + NAD+ (R03816, EC 1.6.5.2). Catalysed by NAD(P)H dehydrogenase (quinone): BW23_4505; NAD(P)H dehydrogenase (quinone): BW23_1446, wrbA (BW23_291); NAD(P)H dehydrogenase (quinone): BW23_4158.
Heme => Heme O. Heme + H2O + trans,trans-Farnesyl diphosphate <=> Heme O + Diphosphate (R07411, EC 2.5.1.141). Catalysed by heme o synthase: cyoE (BW23_2047).
Heme O => Heme A. Heme O + H2O + 2 Acceptor <=> Heme A + 2 Reduced acceptor (R07412, EC 1.17.99.9). Catalysed by heme a synthase: BW23_2046.
GTP => 7,8-Dihydroneopterin 3'-triphosphate. GTP + H2O <=> 7,8-Dihydroneopterin 3'-triphosphate + Formate (R00424, EC 3.5.4.16). Catalysed by GTP cyclohydrolase IA: folE; GTP cyclohydrolase IB: folE2.
7,8-Dihydroneopterin 3'-triphosphate => 6-Pyruvoyltetrahydropterin. 7,8-Dihydroneopterin 3'-triphosphate <=> 6-Pyruvoyltetrahydropterin + Triphosphate (R04286, EC 4.2.3.12). Catalysed by 6-pyruvoyltetrahydropterin/6-carboxytetrahydropterin synthase: queD (BW23_1767).
4-Methyl-5-(2-phosphooxyethyl)thiazole + 4-Amino-5-hydroxymethyl-2-methylpyrimidine diphosphate => Thiamin monophosphate. 4-Amino-5-hydroxymethyl-2-methylpyrimidine diphosphate + 4-Methyl-5-(2-phosphooxyethyl)thiazole <=> Diphosphate + Thiamin monophosphate (R03223, EC 2.5.1.3). Catalysed by thiamine-phosphate pyrophosphorylase: BW23_1339, BW23_4617.
Menaquinone => Menaquinol. Menaquinone + H+ + NADH <=> Menaquinol + NAD+ (R02964, EC 1.6.5.2). Catalysed by NAD(P)H dehydrogenase (quinone): BW23_4505; NAD(P)H dehydrogenase (quinone): BW23_1446, wrbA; NAD(P)H dehydrogenase (quinone): BW23_4158.
NAD+ => NADP+. ATP + NAD+ <=> ADP + NADP+ (R00104, EC 2.7.1.23). Catalysed by NAD+ kinase: BW23_994.
Dihydrofolate <=> Folate. Dihydrofolate + NAD+ <=> Folate + NADH + H+ (R02235, EC 1.5.1.3). Catalysed by dihydrofolate reductase: BW23_651.
Folate => Tetrahydrofolate. Tetrahydrofolate + 2 NAD+ <=> Folate + 2 NADH + 2 H+ (R00937, EC 1.5.1.3). Catalysed by dihydrofolate reductase: BW23_651.
Tetrahydrofolate <=> THF-L-glutamate. ATP + Tetrahydrofolate + L-Glutamate <=> ADP + Orthophosphate + THF-L-glutamate (R00942, EC 6.3.2.17). Catalysed by dihydrofolate synthase / folylpolyglutamate synthase: folC.
Folate => Tetrahydrofolate. Tetrahydrofolate + 2 NADP+ <=> Folate + 2 NADPH + 2 H+ (R00940, EC 1.5.1.3). Catalysed by dihydrofolate reductase: BW23_651.
Dihydrofolate <=> Folate. Dihydrofolate + NADP+ <=> Folate + NADPH + H+ (R02236, EC 1.5.1.3). Catalysed by dihydrofolate reductase: BW23_651.
4-Amino-5-hydroxymethyl-2-methylpyrimidine => 4-Amino-2-methyl-5-(phosphooxymethyl)pyrimidine. ATP + 4-Amino-5-hydroxymethyl-2-methylpyrimidine <=> ADP + 4-Amino-2-methyl-5-(phosphooxymethyl)pyrimidine (R03471, EC 2.7.1.49). Catalysed by hydroxymethylpyrimidine/phosphomethylpyrimidine kinase: thiD, BW23_879.
Enzyme N6-(dihydrolipoyl)lysine <=> Enzyme N6-(lipoyl)lysine. Enzyme N6-(dihydrolipoyl)lysine + NAD+ <=> Enzyme N6-(lipoyl)lysine + NADH + H+ (R07618, EC 1.8.1.4). Catalysed by dihydrolipoyl dehydrogenase: lpdA (BW23_237), lpdA (BW23_2781), lpdA (BW23_5911).
Pyridoxal <=> Pyridoxal phosphate. ATP + Pyridoxal <=> ADP + Pyridoxal phosphate (R00174, EC 2.7.1.35). Catalysed by pyridoxine kinase: BW23_563.
L-Methionine => S-Adenosyl-L-methionine. Orthophosphate + Diphosphate + S-Adenosyl-L-methionine <=> ATP + L-Methionine + H2O (R00177, EC 2.5.1.6). Catalysed by S-adenosylmethionine synthetase: metK (BW23_1804).
Nicotinamide => Nicotinate. Nicotinamide + H2O <=> Nicotinate + Ammonia (R01268, EC 3.5.1.19). Catalysed by nicotinamidase/pyrazinamidase: pncA (BW23_3086).
Nicotinate => Nicotinate D-ribonucleotide. Nicotinate D-ribonucleotide + Diphosphate + ADP + Orthophosphate <=> Nicotinate + 5-Phospho-alpha-D-ribose 1-diphosphate + ATP + H2O + H+ (R01724, EC 6.3.4.21). Catalysed by nicotinate phosphoribosyltransferase: BW23_5030, pncB (BW23_630).
Cob(I)alamin => Cobamide coenzyme. ATP + Cob(I)alamin <=> Triphosphate + Cobamide coenzyme (R01492, EC 2.5.1.17). Catalysed by cob(I)alamin adenosyltransferase: BW23_1002; cob(I)alamin adenosyltransferase: cobO.
Biopterin => Tetrahydrobiopterin. Tetrahydrobiopterin + 2 NADP+ <=> Biopterin + 2 NADPH + 2 H+ (R01812, EC 1.5.1.33). Catalysed by pteridine reductase: BW23_4076.
Pyridoxine <=> Pyridoxine phosphate. ATP + Pyridoxine <=> ADP + Pyridoxine phosphate (R01909, EC 2.7.1.35). Catalysed by pyridoxine kinase: BW23_563.
3-(4-Hydroxyphenyl)pyruvate => Homogentisate. 3-(4-Hydroxyphenyl)pyruvate + Oxygen <=> Homogentisate + CO2 (R02521, EC 1.13.11.27). Catalysed by 4-hydroxyphenylpyruvate dioxygenase: hppD (BW23_1439), BW23_5187.
L-Cysteine => [Enzyme]-S-sulfanylcysteine. [Enzyme]-cysteine + L-Cysteine <=> [Enzyme]-S-sulfanylcysteine + L-Alanine (R07460, EC 2.8.1.7). Catalysed by cysteine desulfurase: iscS (BW23_2790), BW23_5431.
Reduced FMN => Dimethylbenzimidazole. Reduced FMN + Oxygen <=> Dimethylbenzimidazole + D-Erythrose 4-phosphate + H2O (R09083, EC 1.13.11.79). Catalysed by 5,6-dimethylbenzimidazole synthase: bluB (BW23_912).
Biopterin => 7,8-Dihydrobiopterin. 7,8-Dihydrobiopterin + NADP+ <=> Biopterin + NADPH + H+ (R12644, EC 1.5.1.33). Catalysed by pteridine reductase: BW23_4076.
7,8-Dihydrobiopterin => Tetrahydrobiopterin. Tetrahydrobiopterin + NADP+ <=> 7,8-Dihydrobiopterin + NADPH + H+ (R11765, EC 1.5.1.3, 1.5.1.33). Catalysed by dihydrofolate reductase: BW23_651; pteridine reductase: BW23_4076.
THF-polyglutamate <=> THF-polyglutamate. ATP + THF-polyglutamate(n) + L-Glutamate <=> ADP + Orthophosphate + THF-polyglutamate(n+1) (R04241, EC 6.3.2.17). Catalysed by dihydrofolate synthase / folylpolyglutamate synthase: folC.

[Modules complete in this genome]
Riboflavin biosynthesis, plants and bacteria, GTP => riboflavin/FMN/FAD (M00125)
Tetrahydrofolate biosynthesis, GTP => THF (M00126)
Adenine ribonucleotide biosynthesis, IMP => ADP,ATP (M00049)
Pyrimidine ribonucleotide biosynthesis, UMP => UDP/UTP,CDP/CTP (M00052)
NAD biosynthesis, aspartate => quinolinate => NAD (M00115)
Ubiquinone biosynthesis, prokaryotes, chorismate (+ polyprenyl-PP) => ubiquinol (M00117)
Glutathione biosynthesis, glutamate => glutathione (M00118)
Pantothenate biosynthesis, valine/L-aspartate => pantothenate (M00119)
Coenzyme A biosynthesis, pantothenate => CoA (M00120)
Heme biosynthesis, plants and bacteria, glutamate => heme (M00121)
Cobalamin biosynthesis, cobyrinate a,c-diamide => cobalamin (M00122)
Biotin biosynthesis, pimeloyl-ACP/CoA => biotin (M00123)
Lipoic acid biosynthesis, plants and bacteria, octanoyl-ACP => dihydrolipoyl-E2/H (M00881)
Molybdenum cofactor biosynthesis, GTP => molybdenum cofactor (M00880)
